# Glycine, serine and threonine metabolism - Archaeoglobus fulgidus DSM 4304
KEGG pathway afu00260
Organism: Archaeoglobus fulgidus DSM 4304 (Prokaryotes > Archaea > Methanobacteriota > Archaeoglobus)
Derived from the reference map by orthology, which does not show that the pathway is active here.
Class: Metabolism > Amino acid metabolism

[Threonine biosynthesis, aspartate => homoserine => threonine (module M00018, partly present)]
1) L-Aspartate => 4-Phospho-L-aspartate. ATP + L-Aspartate <=> ADP + 4-Phospho-L-aspartate (R00480, EC 2.7.2.4). Catalysed by aspartate kinase: AF_0700.
2) 4-Phospho-L-aspartate => L-Aspartate 4-semialdehyde. L-Aspartate 4-semialdehyde + Orthophosphate + NADP+ <=> 4-Phospho-L-aspartate + NADPH + H+ (R02291, EC 1.2.1.11). Catalysed by aspartate-semialdehyde dehydrogenase: AF_1506.
3) L-Aspartate 4-semialdehyde <=> L-Homoserine. L-Homoserine + NAD+ <=> L-Aspartate 4-semialdehyde + NADH + H+ (R01773, EC 1.1.1.3). Catalysed by homoserine dehydrogenase: AF_0935. Alternatively: L-Homoserine + NADP+ <=> L-Aspartate 4-semialdehyde + NADPH + H+ (R01775, EC 1.1.1.3). Catalysed by homoserine dehydrogenase: AF_0935.
4) L-Homoserine => O-Phospho-L-homoserine. Reaction R01771. No gene is listed for this step.
5) O-Phospho-L-homoserine => L-Threonine. O-Phospho-L-homoserine + H2O <=> L-Threonine + Orthophosphate (R01466, EC 4.2.3.1). Catalysed by threonine synthase: AF_0551, AF_1316.

[Serine biosynthesis, glycerate-3P => serine (module M00020, partly present)]
1) 3-Phospho-D-glycerate <=> 3-Phosphonooxypyruvate. 3-Phospho-D-glycerate + NAD+ <=> 3-Phosphonooxypyruvate + NADH + H+ (R01513, EC 1.1.1.95). Catalysed by D-3-phosphoglycerate dehydrogenase / 2-oxoglutarate reductase: AF_0813.
2) 3-Phosphonooxypyruvate <=> O-Phospho-L-serine. Reaction R04173. No gene is listed for this step.
3) O-Phospho-L-serine => L-Serine. O-Phospho-L-serine + H2O <=> L-Serine + Orthophosphate (R00582, EC 3.1.3.3). Catalysed by phosphoserine phosphatase: AF_2138.

[Further reactions]
Glycine <=> L-Serine. 5,10-Methylenetetrahydrofolate + Glycine + H2O <=> Tetrahydrofolate + L-Serine (R00945, EC 2.1.2.1). Catalysed by glycine hydroxymethyltransferase: AF_0852.
L-Serine <=> D-Serine (R00589, EC 5.1.1.10). Catalysed by amino-acid racemase: AF_1422.
L-Serine => L-Tryptophan. L-Serine + Indoleglycerol phosphate <=> L-Tryptophan + D-Glyceraldehyde 3-phosphate + H2O (R02722, EC 4.2.1.20). Catalysed by tryptophan synthase alpha chain: AF_1599; tryptophan synthase beta chain: AF_1600; tryptophan synthase beta chain: AF_1240.
2-Phospho-D-glycerate <=> 3-Phospho-D-glycerate (R01518, EC 5.4.2.12). Catalysed by 2,3-bisphosphoglycerate-independent phosphoglycerate mutase: AF_1425, AF_1751.
